Cardiolipin Biosynthesis CL(16:1(11Z)/16:1(11Z)/16:1(11Z)/24:0) (PW012641)

Organism: Saccharomyces cerevisiae S288C
Source: YMDB

Proteins:
Probable 1-acyl-sn-glycerol-3-phosphate acyltransferase (SLC1, YDL052C, P33333); Glycerol-3-phosphate O-acyltransferase 1 (GPT1, YBL011W, P32784); Glycerol-3-phosphate O-acyltransferase 2 (GPT2, YKR067W, P36148); Lysophospholipid acyltransferase (ALE1, YOR175C, Q08548); CDP-diacylglycerol--glycerol-3-phosphate 3-phosphatidyltransferase (PGS1, YCL004W, P25578); Phosphatidate cytidylyltransferase (CDS1, YBR029C, P38221); Cardiolipin synthase (CRD1, YDL142C, Q07560); Lipase 5 (TGL5, YOR081C, Q12043); Lipase 4 (TGL4, YKR089C, P36165); Phosphatidylglycerophosphatase GEP4, mitochondrial (GEP4, YHR100C, P38812); Taz1p (N1NWI7); Cld1p (N1P9W4); Mitochondrial distribution and morphology protein 35 (MDM35, YKL053C-A, O60200); Mitochondrial distribution and morphology protein 10 (MDM10, YAL010C, P18409); Maintenance of mitochondrial morphology protein 1 (MMM1, YLL006W, P41800); Mitochondrial distribution and morphology protein 34 (MDM34, YGL219C, P53083); Phosphatidate cytidylyltransferase, mitochondrial (TAM41, YGR046W, P53230); Protein UPS1, mitochondrial (UPS1, YLR193C, Q05776); Lysophosphatidic acid:oleoyl-CoA acyltransferase 1 (LOA1, YPR139C, Q06508); Mitochondrial distribution and morphology protein 12 (MDM12, YOL009C, Q92328)

Metabolites:
Coenzyme A; Glycerol 3-phosphate; Pyrophosphate; LPA(16:0/0:0); Cytidine triphosphate; Palmityl-CoA; Dihydroxyacetone phosphate; Cytidine monophosphate; NADPH; NADP; hexadec-2-enoyl-CoA; palmitoyl-CoA; hydron; water; phosphate; PA(16:0/16:1(9Z)); CL(16:1(11Z)/16:1(11Z)/16:1(11Z)/24:0); 1-MLCL(0:0/16:0/16:0/16:0); 2-MLCL(16:0/16:0/16:0/0:0); CDP-DG(16:1(11Z)/16:1(11Z)); CDP-DG(16:1(11Z)/24:0); PA(16:1(11Z)/16:1(11Z)); PGP(16:1(11Z)/16:1(11Z)); PG(16:1(11Z)/16:1(11Z)); Glycerone phosphate

Reactions of these enzymes among the pathway's metabolites:
1. PA(16:1(11Z)/16:1(11Z)) + Hydrogen Ion + Cytidine triphosphate => Pyrophosphate + CDP-DG(16:1(11Z)/16:1(11Z)); enzyme: Phosphatidate cytidylyltransferase (CDS1), Phosphatidate cytidylyltransferase, mitochondrial (TAM41)
2. CDP-DG(16:1(11Z)/16:1(11Z)) + Glycerol 3-phosphate => PGP(16:1(11Z)/16:1(11Z)) + Hydrogen Ion + Cytidine monophosphate; enzyme: CDP-diacylglycerol--glycerol-3-phosphate 3-phosphatidyltransferase (PGS1)
3. PGP(16:1(11Z)/16:1(11Z)) + Water => Phosphate + PG(16:1(11Z)/16:1(11Z)); enzyme: Phosphatidylglycerophosphatase GEP4, mitochondrial (GEP4)
4. PG(16:1(11Z)/16:1(11Z)) + CDP-DG(16:1(11Z)/24:0) => Cytidine monophosphate + Hydrogen Ion + CL(16:1(11Z)/16:1(11Z)/16:1(11Z)/24:0); enzyme: Cardiolipin synthase (CRD1)
5. CL(16:1(11Z)/16:1(11Z)/16:1(11Z)/24:0) => 1-MLCL(0:0/16:0/16:0/16:0); enzyme: Cld1p (N1P9W4)
6. 2-MLCL(16:0/16:0/16:0/0:0) => CL(16:1(11Z)/16:1(11Z)/16:1(11Z)/24:0); enzyme: Taz1p (N1NWI7)